# Novobiocin biosynthesis - Tolypothrix sp. PCC 7712
KEGG pathway toz00401
Organism: Tolypothrix sp. PCC 7712 (Prokaryotes > Bacteria > Cyanobacteriota > Tolypothrix)
Genes are placed on KEGG's reference pathway by orthology. The organism may not use every step.
Class: Metabolism > Biosynthesis of other secondary metabolites

[Reactions]
  L-Tyrosine <=> 3-(4-Hydroxyphenyl)pyruvate. L-Tyrosine + 2-Oxoglutarate <=> 3-(4-Hydroxyphenyl)pyruvate + L-Glutamate (R00734, EC 2.6.1.1, 2.6.1.9). Catalysed by aspartate aminotransferase: HGR01_17755; histidinol-phosphate aminotransferase: HGR01_08585, hisC (HGR01_20990).
